Pseudomonas_A_stutzeri_MAG_01_testmultiplegenomes (TheMEMOLab/SalmonMicrobialGenomeAtlas_SMGA): superpathway of chorismate metabolism
Organism: an organism or community that the file does not name
4 reactions and 4 genes.
The model file names no subsystems; reactions are grouped by the subsystem or pathway that their identifiers have in BiGG, VMH, KEGG or MetaCyc, so a group may be only a fragment of its pathway.

1. GTP 7 8 8 9 dihydrolase, EC 3.5.4.16
   H2O + GTP -> H+ + Formate + 2-Amino-4-hydroxy-6-(erythro-1,2,3-trihydroxypropyl)dihydropteridine triphosphate  (cytosol)
   Genes: Pseudomonas_A_stutzeri_MAG_01__testmultiplegenomes.RAST.CDS.2549 or Pseudomonas_A_stutzeri_MAG_01__testmultiplegenomes.RAST.CDS.631

2. 1 4 dihydroxy 2 naphthoate octaprenyltransferase, EC 2.5.1.74
   1,4-Dihydroxy-2-naphthoate + All-trans-Octaprenyl diphosphate -> Diphosphate + CO2 + 2-Demethylmenaquinol 8  (cytosol)
   Genes: unknown gene

3. 5 demethylubiquinone 8 methyltransferase, EC 2.1.1.64
   S-Adenosyl-L-methionine + 2-Octaprenyl-3-methyl-5-hydroxy-6-methoxy-1,4-benzoquinol <-> H+ + S-Adenosyl-L-homocysteine + Ubiquinol-8  (cytosol)
   Genes: Pseudomonas_A_stutzeri_MAG_01__testmultiplegenomes.RAST.CDS.621

4. 2 OCTAPRENYL METHOXY BENZOQ METH RXNc, EC 2.1.1.201
   S-Adenosyl-L-methionine + 2-Octaprenyl-6-methoxy-1,4-benzoquinol <-> H+ + S-Adenosyl-L-homocysteine + 2-Octaprenyl-3-methyl-6-methoxy- 1,4-benzoquinol  (cytosol)
   Genes: Pseudomonas_A_stutzeri_MAG_01__testmultiplegenomes.RAST.CDS.2957

Genes: Pseudomonas_A_stutzeri_MAG_01__testmultiplegenomes.RAST.CDS.2549, Pseudomonas_A_stutzeri_MAG_01__testmultiplegenomes.RAST.CDS.631, Pseudomonas_A_stutzeri_MAG_01__testmultiplegenomes.RAST.CDS.621, Pseudomonas_A_stutzeri_MAG_01__testmultiplegenomes.RAST.CDS.2957